One subsystem of Model Exported from COBRA Toolbox (emilpaulitz/PCM), a genome-scale metabolic model of an organism or community that the file does not name: 5 reactions and 3 genes.

- Violaxanthin <-> neoxanthin in the chloroplast. violaxanthin-neoxanthin isomerase (epoxide-opening) (EC 5.3.99.9), no gene assigned.
- neoxanthin <-> 9'-cis-Neoxanthin in the chloroplast. rxn04758 (EC 1.14.15.24), encoded by lcl_NW_006239089.1_prot_XP_006353916.2_19738 or lcl_NW_006239239.1_prot_XP_006360197.1_27729.
- O2, oxygen + 9'-cis-Neoxanthin <-> Xanthoxin + C25-Allenic-apo-aldehyde in the chloroplast. 9'-cis-Neoxanthin:9-cis-epoxycarotenoid dioxygenase (EC 1.13.11.51), encoded by LOC102577733.
- Xanthoxin [chloroplast] -> Xanthoxin [cytosol]. Xanthoxin transporter, precursor for ABA production, no gene assigned.
Boundary reactions, chloroplast, leaves the system: C25-Allenic-apo-aldehyde.

Subsystem: ABA precursors